AGORA2 Pseudomonas stutzeri XLDN R: Butanoate metabolism
Organism: Pseudomonas stutzeri XLDN R
9 reactions and 13 genes.
Reactions are grouped by the subsystem they have in other AGORA2 strains.

- (S)-3-hydroxybutanoyl-CoA(4-) <-> (R)-3-hydroxybutanoyl-CoA(4-) in the cytoplasm. (S)-3-Hydroxybutanoyl-coa[c] 3-epimerase (EC 5.1.2.3), encoded by A598_RS0107475 or A598_RS0117750 or A598_RS0116375.
- (R)-3-hydroxybutyrate + NAD+ <-> Acetoacetate + H+ + NADH in the cytoplasm. (R)-3-Hydroxybutanoate:NAD+ oxidoreductase (EC 1.1.1.30), encoded by A598_RS0108525.
- R R 2 3 Butanediol + NAD+ <-> (R)-Acetoin + H+ + NADH in the cytoplasm. R R butanediol dehydrogenase (EC 1.1.1.4), encoded by A598_RS0101280.
- (R)-Acetoin + CoA + NAD+ <-> Acetaldehyde + Acetyl-CoA + H+ + NADH in the cytoplasm. acetoin dehydrogenase complex (EC 2.3.1.190), encoded by A598_RS0101275 and A598_RS0101265 and A598_RS0101285 and unknown gene.
- Acetyl-CoA + Butyrate -> Acetate + Butanoyl-CoA in the cytoplasm. Acetyl-CoA:butyrate-CoA transferase (EC 2.8.3.8), no gene assigned.
- crotonoyl-CoA(4-) + H+ + NADH <-> Butanoyl-CoA + NAD+ in the cytoplasm. acyl-CoA dehydrogenase (butanoyl-CoA) (EC 1.3.8.1), encoded by A598_RS0109550 or A598_RS0115440 or A598_RS0109530.
- Butanoyl-CoA + FAD -> crotonoyl-CoA(4-) + FADH2 in the cytoplasm. acyl-CoA dehydrogenase (butanoyl-CoA), no gene assigned.
- Hydroxymethylglutaryl-CoA -> Acetoacetate + Acetyl-CoA in the cytoplasm. Hydroxymethylglutaryl-CoA lyase (EC 4.1.3.4), encoded by A598_RS0114470 or A598_RS0114305.
- (S,S)-2,3-Butanediol + NAD+ <-> (S)-Acetoin + H+ + NADH in the cytoplasm. (S,S)-Butane-2,3-diol:NAD+ oxidoreductase (EC 1.1.1.76), encoded by A598_RS0101280.